Pathway: Viral life cycle - HIV-1 - Pseudomonas aeruginosa RP73
KEGG pathway prp03250
Organism: Pseudomonas aeruginosa RP73 (Prokaryotes > Bacteria > other Gammaproteobacteria > Pseudomonas)
Projected from a reference pathway through KEGG orthologs, so not all of it need apply to this organism.
Class: Genetic Information Processing > Information processing in viruses

[Genes]
* M062_17225: peptidyl-prolyl cis-trans isomerase [K03767; EC 5.2.1.8]
